One subsystem of ecModel_batch (SysBioChalmers/EnzymeConstrained_humanModels), a genome-scale metabolic model of Homo sapiens: 1076 reactions and 62 genes (part 6 of 6).

908. EPOXTACitr
   31-O-Desmethyl,19-Hydroxy,37, 39-Epoxy-tacrolimus [cytosol] -> 31-O-Desmethyl,19-Hydroxy,37, 39-Epoxy-tacrolimus [endoplasmic reticulum]

909. glucuronidation of des-isopropyl-dihydro-fluvastatin-tetranor
   UDP-glucuronate + des-isopropyl-dihydro-fluvastatin-tetranor -> H+ + UDP + des-isopropyl-dihydro-fluvastatin-tetranor-glucuronide  (endoplasmic reticulum)

910. FVSTETGLUitr (reversible)
   des-isopropyl-dihydro-fluvastatin-tetranor-glucuronide [endoplasmic reticulum] -> des-isopropyl-dihydro-fluvastatin-tetranor-glucuronide [cytosol]

911. exit of des-isopropyl-dihydro-fluvastatin-tetranor-glucuronide into hepatic vein for excretion in urine
   des-isopropyl-dihydro-fluvastatin-tetranor-glucuronide [cytosol] -> des-isopropyl-dihydro-fluvastatin-tetranor-glucuronide [extracellular]

912. exit of des-isopropyl-dihydro-fluvastatin-tetranor-glucuronide into hepatic vein for excretion in urine (reversible)
   des-isopropyl-dihydro-fluvastatin-tetranor-glucuronide [extracellular] -> des-isopropyl-dihydro-fluvastatin-tetranor-glucuronide [cytosol]

913. FVSTETGLUitr
   des-isopropyl-dihydro-fluvastatin-tetranor-glucuronide [cytosol] -> des-isopropyl-dihydro-fluvastatin-tetranor-glucuronide [endoplasmic reticulum]

914. exit of des-isopropyl-dihydro-fluvastatin-tetranor into hepatic vein for excretion in urine
   des-isopropyl-dihydro-fluvastatin-tetranor [cytosol] -> des-isopropyl-dihydro-fluvastatin-tetranor [extracellular]

915. exit of des-isopropyl-dihydro-fluvastatin-tetranor into hepatic vein for excretion in urine (reversible)
   des-isopropyl-dihydro-fluvastatin-tetranor [extracellular] -> des-isopropyl-dihydro-fluvastatin-tetranor [cytosol]

916. FVSTETitr
   des-isopropyl-dihydro-fluvastatin-tetranor [cytosol] -> des-isopropyl-dihydro-fluvastatin-tetranor [endoplasmic reticulum]

917. FVSTETitr (reversible)
   des-isopropyl-dihydro-fluvastatin-tetranor [endoplasmic reticulum] -> des-isopropyl-dihydro-fluvastatin-tetranor [cytosol]

918. excretion of gliclazide into bile
   ATP [cytosol] + H2O [cytosol] + Gliclazide [cytosol] -> ADP [cytosol] + H+ [cytosol] + Pi [cytosol] + Gliclazide [extracellular]

919. uptake of gliclazide into enterocytes
   Gliclazide [extracellular] -> Gliclazide [cytosol]

920. GLZitr
   Gliclazide [cytosol] -> Gliclazide [endoplasmic reticulum]

921. GLZitr (reversible)
   Gliclazide [endoplasmic reticulum] -> Gliclazide [cytosol]

922. uptake of gliclazide into enterocytes (reversible)
   Gliclazide [cytosol] -> Gliclazide [extracellular]

923. oxidation of gliclazide to 6-beta-OH-gliclazide in hepatocytes (arm)
   H+ + NADPH + O2 + Gliclazide -> pmet_6BHGLZhr  (endoplasmic reticulum)
   Genes: CYP2D6 or CYP2C9 or CYP2C8 or CYP2C19 or ENSG00000272532 or ENSG00000275211 or ENSG00000280905 or ENSG00000282966 or ENSG00000283284

924. oxidation of gliclazide to 6-beta-OH-gliclazide in hepatocytes (No1)
   2.1786e-05 prot_P10635 [extracellular] + pmet_6BHGLZhr [endoplasmic reticulum] -> H2O [endoplasmic reticulum] + NADP+ [endoplasmic reticulum] + 6-beta-OH-gliclazide [endoplasmic reticulum]
   Genes: CYP2D6

925. oxidation of gliclazide to 6-beta-OH-gliclazide in hepatocytes (No2)
   1.177e-05 prot_P11712 [extracellular] + pmet_6BHGLZhr [endoplasmic reticulum] -> H2O [endoplasmic reticulum] + NADP+ [endoplasmic reticulum] + 6-beta-OH-gliclazide [endoplasmic reticulum]
   Genes: CYP2C9

926. oxidation of gliclazide to 6-beta-OH-gliclazide in hepatocytes (No3)
   2.1786e-05 prot_P10632 [extracellular] + pmet_6BHGLZhr [endoplasmic reticulum] -> H2O [endoplasmic reticulum] + NADP+ [endoplasmic reticulum] + 6-beta-OH-gliclazide [endoplasmic reticulum]
   Genes: CYP2C8

927. oxidation of gliclazide to 6-beta-OH-gliclazide in hepatocytes (No4)
   1.177e-05 prot_P33261 [extracellular] + pmet_6BHGLZhr [endoplasmic reticulum] -> H2O [endoplasmic reticulum] + NADP+ [endoplasmic reticulum] + 6-beta-OH-gliclazide [endoplasmic reticulum]
   Genes: CYP2C19

928. oxidation of gliclazide to 7-beta-OH-gliclazide in hepatocytes (arm)
   H+ + NADPH + O2 + Gliclazide -> pmet_7BHGLZhr  (endoplasmic reticulum)
   Genes: CYP2C9 or CYP2C8 or CYP2C19

929. oxidation of gliclazide to 7-beta-OH-gliclazide in hepatocytes (No1)
   1.177e-05 prot_P11712 [extracellular] + pmet_7BHGLZhr [endoplasmic reticulum] -> H2O [endoplasmic reticulum] + NADP+ [endoplasmic reticulum] + 7-beta-OH-gliclazide [endoplasmic reticulum]
   Genes: CYP2C9

930. oxidation of gliclazide to 7-beta-OH-gliclazide in hepatocytes (No2)
   2.1786e-05 prot_P10632 [extracellular] + pmet_7BHGLZhr [endoplasmic reticulum] -> H2O [endoplasmic reticulum] + NADP+ [endoplasmic reticulum] + 7-beta-OH-gliclazide [endoplasmic reticulum]
   Genes: CYP2C8

931. oxidation of gliclazide to 7-beta-OH-gliclazide in hepatocytes (No3)
   1.177e-05 prot_P33261 [extracellular] + pmet_7BHGLZhr [endoplasmic reticulum] -> H2O [endoplasmic reticulum] + NADP+ [endoplasmic reticulum] + 7-beta-OH-gliclazide [endoplasmic reticulum]
   Genes: CYP2C19

932. oxidation of gliclazide to methyl-hydroxy-gliclazide in hepatocytes (arm)
   H+ + NADPH + O2 + Gliclazide -> pmet_MHGLZhr  (endoplasmic reticulum)
   Genes: CYP2C18 or CYP2C9 or CYP2C19

933. oxidation of gliclazide to methyl-hydroxy-gliclazide in hepatocytes (No1)
   2.1786e-05 prot_P33260 [extracellular] + pmet_MHGLZhr [endoplasmic reticulum] -> H2O [endoplasmic reticulum] + NADP+ [endoplasmic reticulum] + Methyl-hydroxy-gliclazide [endoplasmic reticulum]
   Genes: CYP2C18

934. MHGLZitr
   Methyl-hydroxy-gliclazide [endoplasmic reticulum] -> Methyl-hydroxy-gliclazide [cytosol]

935. excretion of Methyl-hydroxy-gliclazide into bile
   ATP [cytosol] + H2O [cytosol] + Methyl-hydroxy-gliclazide [cytosol] -> ADP [cytosol] + H+ [cytosol] + Pi [cytosol] + Methyl-hydroxy-gliclazide [extracellular]

936. excretion of Methyl-hydroxy-gliclazide into hepatic vein (reversible)
   Methyl-hydroxy-gliclazide [extracellular] -> Methyl-hydroxy-gliclazide [cytosol]

937. excretion of Methyl-hydroxy-gliclazide into hepatic vein
   Methyl-hydroxy-gliclazide [cytosol] -> Methyl-hydroxy-gliclazide [extracellular]

938. MHGLZitr (reversible)
   Methyl-hydroxy-gliclazide [cytosol] -> Methyl-hydroxy-gliclazide [endoplasmic reticulum]

939. oxidation of gliclazide to methyl-hydroxy-gliclazide in hepatocytes (No2)
   1.177e-05 prot_P11712 [extracellular] + pmet_MHGLZhr [endoplasmic reticulum] -> H2O [endoplasmic reticulum] + NADP+ [endoplasmic reticulum] + Methyl-hydroxy-gliclazide [endoplasmic reticulum]
   Genes: CYP2C9

940. oxidation of gliclazide to methyl-hydroxy-gliclazide in hepatocytes (No3)
   1.177e-05 prot_P33261 [extracellular] + pmet_MHGLZhr [endoplasmic reticulum] -> H2O [endoplasmic reticulum] + NADP+ [endoplasmic reticulum] + Methyl-hydroxy-gliclazide [endoplasmic reticulum]
   Genes: CYP2C19

941. uptake of ibuprofen acyl glucuronide into hepatocytes
   ibuprofen acyl glucuronide [extracellular] -> ibuprofen acyl glucuronide [cytosol]

942. release of iboprofen acyl glucuronides into the portal blood
   ATP [cytosol] + H2O [cytosol] + ibuprofen acyl glucuronide [cytosol] -> ADP [cytosol] + H+ [cytosol] + Pi [cytosol] + ibuprofen acyl glucuronide [extracellular]

943. uptake of ibuprofen acyl glucuronide into hepatocytes (reversible)
   ibuprofen acyl glucuronide [cytosol] -> ibuprofen acyl glucuronide [extracellular]

944. IBUPGLUCitr (reversible)
   ibuprofen acyl glucuronide [cytosol] -> ibuprofen acyl glucuronide [endoplasmic reticulum]

945. IBUPGLUCitr
   ibuprofen acyl glucuronide [endoplasmic reticulum] -> ibuprofen acyl glucuronide [cytosol]

946. uptake of ibuprofen-R into hepatocytes
   urate [cytosol] + ibuprofen-R [extracellular] -> urate [extracellular] + ibuprofen-R [cytosol]

947. IBUP Ritr
   ibuprofen-R [cytosol] -> ibuprofen-R [endoplasmic reticulum]

948. IBUP_Ritr (reversible)
   ibuprofen-R [endoplasmic reticulum] -> ibuprofen-R [cytosol]

949. uptake of ibuprofen-R into hepatocytes (reversible)
   urate [extracellular] + ibuprofen-R [cytosol] -> urate [cytosol] + ibuprofen-R [extracellular]

950. passive diffusion of ibuprofen_R
   ibuprofen-R [extracellular] -> ibuprofen-R [cytosol]

951. passive diffusion of ibuprofen_R (reversible)
   ibuprofen-R [cytosol] -> ibuprofen-R [extracellular]

952. thioesterification of ibuprofen_R in hepatocytes (No1)
   ATP [cytosol] + CoA [cytosol] + ibuprofen-R [cytosol] + 0.0095785 prot_P33121 [extracellular] -> AMP [cytosol] + PPi [cytosol] + ibuprofen-CoA-R form [cytosol]
   Genes: ACSL1

953. chiral conversion of R to S form of iburpofen in hepatocytes (No1)
   ibuprofen-CoA-R form [cytosol] + 4.5612e-06 prot_Q9UHK6 [extracellular] -> ibuprofen-CoA-S form [cytosol]
   Genes: AMACR

954. taurine conjugation of S-ibuprofen
   taurine + ibuprofen-CoA-S form -> CoA + H+ + taurine conjugate of S-ibuprofen  (cytosol)

955. release of taurine conjugate of S-ibuprofen into hepatic vein
   taurine conjugate of S-ibuprofen [cytosol] -> taurine conjugate of S-ibuprofen [extracellular]

956. release of taurine conjugate of S-ibuprofen into hepatic vein (reversible)
   taurine conjugate of S-ibuprofen [extracellular] -> taurine conjugate of S-ibuprofen [cytosol]

957. hydrolysis of ibuprofen-CoA in hepatocytes (arm)
   H2O + ibuprofen-CoA-S form -> pmet_IBUP_SACOT2  (cytosol)
   Genes: ACOT8 or ACOT2 or ACOT11 or ACOT4

958. hydrolysis of ibuprofen-CoA in hepatocytes (No1)
   1.5964e-07 prot_O14734 [extracellular] + pmet_IBUP_SACOT2 [cytosol] -> CoA [cytosol] + H+ [cytosol] + ibuprofen-S [cytosol]
   Genes: ACOT8

959. biliary excretion of ibuprofen from hepatocytes
   ATP [cytosol] + H2O [cytosol] + ibuprofen-S [cytosol] -> ADP [cytosol] + H+ [cytosol] + Pi [cytosol] + ibuprofen-S [extracellular]

960. uptake of ibuprofen-S into hepatocytes
   urate [cytosol] + ibuprofen-S [extracellular] -> urate [extracellular] + ibuprofen-S [cytosol]

961. IBUP Sitr
   ibuprofen-S [cytosol] -> ibuprofen-S [endoplasmic reticulum]

962. IBUP_Sitr (reversible)
   ibuprofen-S [endoplasmic reticulum] -> ibuprofen-S [cytosol]

963. uptake of ibuprofen-S into hepatocytes (reversible)
   urate [extracellular] + ibuprofen-S [cytosol] -> urate [cytosol] + ibuprofen-S [extracellular]

964. passive diffusion of ibuprofen_S
   ibuprofen-S [extracellular] -> ibuprofen-S [cytosol]

965. passive diffusion of ibuprofen_S (reversible)
   ibuprofen-S [cytosol] -> ibuprofen-S [extracellular]

966. glucuronidation of ibuprofen in hepatocytes (arm)
   UDP-glucuronate + ibuprofen-S -> pmet_IBUPGT_HEP  (endoplasmic reticulum)
   Genes: UGT2B7 or UGT1A9 or UGT1A3

967. glucuronidation of ibuprofen in hepatocytes (No1)
   1.9399e-07 prot_P16662 [extracellular] + pmet_IBUPGT_HEP [endoplasmic reticulum] -> UDP [endoplasmic reticulum] + ibuprofen acyl glucuronide [endoplasmic reticulum]
   Genes: UGT2B7

968. glucuronidation of ibuprofen in hepatocytes (No2)
   1.9399e-07 prot_O60656 [extracellular] + pmet_IBUPGT_HEP [endoplasmic reticulum] -> UDP [endoplasmic reticulum] + ibuprofen acyl glucuronide [endoplasmic reticulum]
   Genes: UGT1A9

969. glucuronidation of ibuprofen in hepatocytes (No3)
   1.9399e-07 prot_P35503 [extracellular] + pmet_IBUPGT_HEP [endoplasmic reticulum] -> UDP [endoplasmic reticulum] + ibuprofen acyl glucuronide [endoplasmic reticulum]
   Genes: UGT1A3

970. oxidation of S-ibuprofen to 1-hydroxy ibuprofen (No1)
   H+ [endoplasmic reticulum] + NADPH [endoplasmic reticulum] + O2 [endoplasmic reticulum] + ibuprofen-S [endoplasmic reticulum] + 1.177e-05 prot_P11712 [extracellular] -> H2O [endoplasmic reticulum] + NADP+ [endoplasmic reticulum] + 1-hydroxy S-ibuprofen [endoplasmic reticulum]
   Genes: CYP2C9

971. oxidation of S-ibuprofen to 2-hydroxy-ibuprofen in heaptocytes (arm)
   H+ + NADPH + O2 + ibuprofen-S -> pmet_IBUP_SCYP2hep  (endoplasmic reticulum)
   Genes: CYP2C9 or CYP2C8 or CYP3A4 or CYP2C19

972. oxidation of S-ibuprofen to 2-hydroxy-ibuprofen in heaptocytes (No1)
   1.177e-05 prot_P11712 [extracellular] + pmet_IBUP_SCYP2hep [endoplasmic reticulum] -> H2O [endoplasmic reticulum] + NADP+ [endoplasmic reticulum] + 2-hydroxy-S-ibuprofen [endoplasmic reticulum]
   Genes: CYP2C9

973. oxidation of S-ibuprofen to 2-hydroxy-ibuprofen in heaptocytes (No2)
   2.1786e-05 prot_P10632 [extracellular] + pmet_IBUP_SCYP2hep [endoplasmic reticulum] -> H2O [endoplasmic reticulum] + NADP+ [endoplasmic reticulum] + 2-hydroxy-S-ibuprofen [endoplasmic reticulum]
   Genes: CYP2C8

974. oxidation of S-ibuprofen to 2-hydroxy-ibuprofen in heaptocytes (No3)
   2.1786e-05 prot_P08684 [extracellular] + pmet_IBUP_SCYP2hep [endoplasmic reticulum] -> H2O [endoplasmic reticulum] + NADP+ [endoplasmic reticulum] + 2-hydroxy-S-ibuprofen [endoplasmic reticulum]
   Genes: CYP3A4

975. oxidation of S-ibuprofen to 2-hydroxy-ibuprofen in heaptocytes (No4)
   1.177e-05 prot_P33261 [extracellular] + pmet_IBUP_SCYP2hep [endoplasmic reticulum] -> H2O [endoplasmic reticulum] + NADP+ [endoplasmic reticulum] + 2-hydroxy-S-ibuprofen [endoplasmic reticulum]
   Genes: CYP2C19

976. oxidation of S-ibuprofen to 3-hydroxy-ibuprofen in heaptocytes (arm)
   H+ + NADPH + O2 + ibuprofen-S -> pmet_IBUP_SCYP3hep  (endoplasmic reticulum)
   Genes: CYP2C9 or CYP2C8 or CYP3A4 or CYP2C19

977. oxidation of S-ibuprofen to 3-hydroxy-ibuprofen in heaptocytes (No1)
   1.177e-05 prot_P11712 [extracellular] + pmet_IBUP_SCYP3hep [endoplasmic reticulum] -> H2O [endoplasmic reticulum] + NADP+ [endoplasmic reticulum] + 3-hydroxy S-ibuprofen [endoplasmic reticulum]
   Genes: CYP2C9

978. oxidation of S-ibuprofen to 3-hydroxy-ibuprofen in heaptocytes (No2)
   2.1786e-05 prot_P10632 [extracellular] + pmet_IBUP_SCYP3hep [endoplasmic reticulum] -> H2O [endoplasmic reticulum] + NADP+ [endoplasmic reticulum] + 3-hydroxy S-ibuprofen [endoplasmic reticulum]
   Genes: CYP2C8

979. oxidation of S-ibuprofen to 3-hydroxy-ibuprofen in heaptocytes (No3)
   2.1786e-05 prot_P08684 [extracellular] + pmet_IBUP_SCYP3hep [endoplasmic reticulum] -> H2O [endoplasmic reticulum] + NADP+ [endoplasmic reticulum] + 3-hydroxy S-ibuprofen [endoplasmic reticulum]
   Genes: CYP3A4

980. oxidation of S-ibuprofen to 3-hydroxy-ibuprofen in heaptocytes (No4)
   1.177e-05 prot_P33261 [extracellular] + pmet_IBUP_SCYP3hep [endoplasmic reticulum] -> H2O [endoplasmic reticulum] + NADP+ [endoplasmic reticulum] + 3-hydroxy S-ibuprofen [endoplasmic reticulum]
   Genes: CYP2C19

981. hydrolysis of ibuprofen-CoA in hepatocytes (No2)
   8.4175e-07 prot_P49753 [extracellular] + pmet_IBUP_SACOT2 [cytosol] -> CoA [cytosol] + H+ [cytosol] + ibuprofen-S [cytosol]
   Genes: ACOT2

982. hydrolysis of ibuprofen-CoA in hepatocytes (No3)
   1.5964e-07 prot_Q8WXI4 [extracellular] + pmet_IBUP_SACOT2 [cytosol] -> CoA [cytosol] + H+ [cytosol] + ibuprofen-S [cytosol]
   Genes: ACOT11

983. hydrolysis of ibuprofen-CoA in hepatocytes (No4)
   8.4175e-07 prot_Q8N9L9 [extracellular] + pmet_IBUP_SACOT2 [cytosol] -> CoA [cytosol] + H+ [cytosol] + ibuprofen-S [cytosol]
   Genes: ACOT4

984. chiral conversion of R to S form of iburpofen in hepatocytes (reversible) (No1)
   ibuprofen-CoA-S form [cytosol] + 4.5612e-06 prot_Q9UHK6 [extracellular] -> ibuprofen-CoA-R form [cytosol]
   Genes: AMACR

985. oxidation of R-ibuprofen to 2-hydroxy-ibuprofen in heaptocytes (arm)
   H+ + NADPH + O2 + ibuprofen-R -> pmet_IBUP_RCYP2hep  (endoplasmic reticulum)
   Genes: CYP2C9 or CYP2C8 or CYP3A4 or CYP2C19

986. oxidation of R-ibuprofen to 2-hydroxy-ibuprofen in heaptocytes (No1)
   1.177e-05 prot_P11712 [extracellular] + pmet_IBUP_RCYP2hep [endoplasmic reticulum] -> H2O [endoplasmic reticulum] + NADP+ [endoplasmic reticulum] + 2-hydroxy-R-ibuprofen [endoplasmic reticulum]
   Genes: CYP2C9

987. oxidation of R-ibuprofen to 2-hydroxy-ibuprofen in heaptocytes (No2)
   2.1786e-05 prot_P10632 [extracellular] + pmet_IBUP_RCYP2hep [endoplasmic reticulum] -> H2O [endoplasmic reticulum] + NADP+ [endoplasmic reticulum] + 2-hydroxy-R-ibuprofen [endoplasmic reticulum]
   Genes: CYP2C8

988. oxidation of R-ibuprofen to 2-hydroxy-ibuprofen in heaptocytes (No3)
   2.1786e-05 prot_P08684 [extracellular] + pmet_IBUP_RCYP2hep [endoplasmic reticulum] -> H2O [endoplasmic reticulum] + NADP+ [endoplasmic reticulum] + 2-hydroxy-R-ibuprofen [endoplasmic reticulum]
   Genes: CYP3A4

989. oxidation of R-ibuprofen to 2-hydroxy-ibuprofen in heaptocytes (No4)
   1.177e-05 prot_P33261 [extracellular] + pmet_IBUP_RCYP2hep [endoplasmic reticulum] -> H2O [endoplasmic reticulum] + NADP+ [endoplasmic reticulum] + 2-hydroxy-R-ibuprofen [endoplasmic reticulum]
   Genes: CYP2C19

990. oxidation of R-ibuprofen to 3-hydroxy-ibuprofen in heaptocytes (arm)
   H+ + NADPH + O2 + ibuprofen-R -> pmet_IBUP_RCYP3hep  (endoplasmic reticulum)
   Genes: CYP2C9 or CYP2C8 or CYP3A4 or CYP2C19

991. oxidation of R-ibuprofen to 3-hydroxy-ibuprofen in heaptocytes (No1)
   1.177e-05 prot_P11712 [extracellular] + pmet_IBUP_RCYP3hep [endoplasmic reticulum] -> H2O [endoplasmic reticulum] + NADP+ [endoplasmic reticulum] + 3-hydroxy R-ibuprofen [endoplasmic reticulum]
   Genes: CYP2C9

992. oxidation of R-ibuprofen to 3-hydroxy-ibuprofen in heaptocytes (No2)
   2.1786e-05 prot_P10632 [extracellular] + pmet_IBUP_RCYP3hep [endoplasmic reticulum] -> H2O [endoplasmic reticulum] + NADP+ [endoplasmic reticulum] + 3-hydroxy R-ibuprofen [endoplasmic reticulum]
   Genes: CYP2C8

993. oxidation of R-ibuprofen to 3-hydroxy-ibuprofen in heaptocytes (No3)
   2.1786e-05 prot_P08684 [extracellular] + pmet_IBUP_RCYP3hep [endoplasmic reticulum] -> H2O [endoplasmic reticulum] + NADP+ [endoplasmic reticulum] + 3-hydroxy R-ibuprofen [endoplasmic reticulum]
   Genes: CYP3A4

994. oxidation of R-ibuprofen to 3-hydroxy-ibuprofen in heaptocytes (No4)
   1.177e-05 prot_P33261 [extracellular] + pmet_IBUP_RCYP3hep [endoplasmic reticulum] -> H2O [endoplasmic reticulum] + NADP+ [endoplasmic reticulum] + 3-hydroxy R-ibuprofen [endoplasmic reticulum]
   Genes: CYP2C19

995. reconversion of open acid form to lactone form of lovastatin
   ATP + lovastatin-hydroxyacid form -> AMP + PPi + lovastatin lactone form  (cytosol)

996. LVSTitr
   lovastatin lactone form [cytosol] -> lovastatin lactone form [endoplasmic reticulum]

997. LVSTitr (reversible)
   lovastatin lactone form [endoplasmic reticulum] -> lovastatin lactone form [cytosol]

998. uptake of lovastatin by enterocytes (reversible)
   lovastatin lactone form [cytosol] -> lovastatin lactone form [extracellular]

999. uptake of lovastatin by enterocytes
   lovastatin lactone form [extracellular] -> lovastatin lactone form [cytosol]

1000. conversion of pro-durg lovastatin to active hydroxyacid form in hepatocytes (No1)
   H2O [cytosol] + lovastatin lactone form [cytosol] + 2.2011e-08 prot_Q15166 [extracellular] -> H+ [cytosol] + lovastatin-hydroxyacid form [cytosol]
   Genes: PON3

1001. LVSTACIDitr
   lovastatin-hydroxyacid form [cytosol] -> lovastatin-hydroxyacid form [endoplasmic reticulum]

1002. LVSTACIDitr (reversible)
   lovastatin-hydroxyacid form [endoplasmic reticulum] -> lovastatin-hydroxyacid form [cytosol]

1003. efflux of lovastatin acid by P-gp from the enterocytes into lumen (No1)
   ATP [cytosol] + H2O [cytosol] + lovastatin-hydroxyacid form [cytosol] + 9.4162e-05 prot_P08183 [extracellular] -> ADP [cytosol] + H+ [cytosol] + Pi [cytosol] + lovastatin-hydroxyacid form [extracellular]
   Genes: ABCB1

1004. hydroxylation of lovastatin-hydroxyacid form to 6-beta-hydroxy-lovastatin-acid form (arm)
   H+ + NADPH + O2 + lovastatin-hydroxyacid form -> pmet_LVSTACOXD6Hhep  (endoplasmic reticulum)
   Genes: CYP3A5 or CYP2C8 or CYP3A4

1005. hydroxylation of lovastatin-hydroxyacid form to 6-beta-hydroxy-lovastatin-acid form (No1)
   2.1786e-05 prot_P20815 [extracellular] + pmet_LVSTACOXD6Hhep [endoplasmic reticulum] -> H2O [endoplasmic reticulum] + NADP+ [endoplasmic reticulum] + 6'-beta-hydroxy-lovastatin-acid form [endoplasmic reticulum]
   Genes: CYP3A5

1006. hydroxylation of lovastatin-hydroxyacid form to 6-beta-hydroxy-lovastatin-acid form (No2)
   2.1786e-05 prot_P10632 [extracellular] + pmet_LVSTACOXD6Hhep [endoplasmic reticulum] -> H2O [endoplasmic reticulum] + NADP+ [endoplasmic reticulum] + 6'-beta-hydroxy-lovastatin-acid form [endoplasmic reticulum]
   Genes: CYP2C8

1007. hydroxylation of lovastatin-hydroxyacid form to 6-beta-hydroxy-lovastatin-acid form (No3)
   2.1786e-05 prot_P08684 [extracellular] + pmet_LVSTACOXD6Hhep [endoplasmic reticulum] -> H2O [endoplasmic reticulum] + NADP+ [endoplasmic reticulum] + 6'-beta-hydroxy-lovastatin-acid form [endoplasmic reticulum]
   Genes: CYP3A4

1008. hydroxylation of lovastatin-hydroxyacid form to 6-beta-hydroxy-lovastatin-acid form (arm)
   H+ + NADPH + O2 + lovastatin-hydroxyacid form -> pmet_LVSTACOXD6MEhep  (endoplasmic reticulum)
   Genes: CYP3A5 or CYP2C8 or CYP3A4

1009. hydroxylation of lovastatin-hydroxyacid form to 6-beta-hydroxy-lovastatin-acid form (No1)
   2.1786e-05 prot_P20815 [extracellular] + pmet_LVSTACOXD6MEhep [endoplasmic reticulum] -> 2 H2O [endoplasmic reticulum] + NADP+ [endoplasmic reticulum] + 6'-exomethylene-lovastatin-acid form [endoplasmic reticulum]
   Genes: CYP3A5

1010. hydroxylation of lovastatin-hydroxyacid form to 6-beta-hydroxy-lovastatin-acid form (No2)
   2.1786e-05 prot_P10632 [extracellular] + pmet_LVSTACOXD6MEhep [endoplasmic reticulum] -> 2 H2O [endoplasmic reticulum] + NADP+ [endoplasmic reticulum] + 6'-exomethylene-lovastatin-acid form [endoplasmic reticulum]
   Genes: CYP2C8

1011. hydroxylation of lovastatin-hydroxyacid form to 6-beta-hydroxy-lovastatin-acid form (No3)
   2.1786e-05 prot_P08684 [extracellular] + pmet_LVSTACOXD6MEhep [endoplasmic reticulum] -> 2 H2O [endoplasmic reticulum] + NADP+ [endoplasmic reticulum] + 6'-exomethylene-lovastatin-acid form [endoplasmic reticulum]
   Genes: CYP3A4

1012. efflux of lovastatin lactone by P-gp from the enterocytes into lumen (No1)
   ATP [cytosol] + H2O [cytosol] + lovastatin lactone form [cytosol] + 9.4162e-05 prot_P08183 [extracellular] -> ADP [cytosol] + H+ [cytosol] + Pi [cytosol] + lovastatin lactone form [extracellular]
   Genes: ABCB1

1013. oxidation of lovastatin to 3-hydroxy-lovastatin in hepatocytes (arm)
   H+ + NADPH + O2 + lovastatin lactone form -> pmet_LVSTOXD3Hhep  (endoplasmic reticulum)
   Genes: CYP3A5 or CYP2C8 or CYP3A4

1014. oxidation of lovastatin to 3-hydroxy-lovastatin in hepatocytes (No1)
   2.1786e-05 prot_P20815 [extracellular] + pmet_LVSTOXD3Hhep [endoplasmic reticulum] -> H2O [endoplasmic reticulum] + NADP+ [endoplasmic reticulum] + 3''-hydroxy-lovastatin lactone form [endoplasmic reticulum]
   Genes: CYP3A5

1015. 3HLVSTitr
   3''-hydroxy-lovastatin lactone form [endoplasmic reticulum] -> 3''-hydroxy-lovastatin lactone form [cytosol]

1016. 3HLVSTitr (reversible)
   3''-hydroxy-lovastatin lactone form [cytosol] -> 3''-hydroxy-lovastatin lactone form [endoplasmic reticulum]

1017. conversion of 3-hydroxy-lovastatin lactone to acid form (No1)
   H2O [cytosol] + 3''-hydroxy-lovastatin lactone form [cytosol] + 2.2011e-08 prot_Q15166 [extracellular] -> H+ [cytosol] + 3''-hydroxy-lovastatin acid form [cytosol]
   Genes: PON3

1018. oxidation of lovastatin to 3-hydroxy-lovastatin in hepatocytes (No2)
   2.1786e-05 prot_P10632 [extracellular] + pmet_LVSTOXD3Hhep [endoplasmic reticulum] -> H2O [endoplasmic reticulum] + NADP+ [endoplasmic reticulum] + 3''-hydroxy-lovastatin lactone form [endoplasmic reticulum]
   Genes: CYP2C8

1019. oxidation of lovastatin to 3-hydroxy-lovastatin in hepatocytes (No3)
   2.1786e-05 prot_P08684 [extracellular] + pmet_LVSTOXD3Hhep [endoplasmic reticulum] -> H2O [endoplasmic reticulum] + NADP+ [endoplasmic reticulum] + 3''-hydroxy-lovastatin lactone form [endoplasmic reticulum]
   Genes: CYP3A4

1020. oxidation of lovastatin to 6-beta-hydroxy-lovastatin in hepatocytes (arm)
   H+ + NADPH + O2 + lovastatin lactone form -> pmet_LVSTOXD6Hhep  (endoplasmic reticulum)
   Genes: CYP3A5 or CYP2C8 or CYP3A4

1021. oxidation of lovastatin to 6-beta-hydroxy-lovastatin in hepatocytes (No1)
   2.1786e-05 prot_P20815 [extracellular] + pmet_LVSTOXD6Hhep [endoplasmic reticulum] -> H2O [endoplasmic reticulum] + NADP+ [endoplasmic reticulum] + 6'-beta-hydroxy-lovastatin lactone form [endoplasmic reticulum]
   Genes: CYP3A5

1022. oxidation of lovastatin to 6-beta-hydroxy-lovastatin in hepatocytes (No2)
   2.1786e-05 prot_P10632 [extracellular] + pmet_LVSTOXD6Hhep [endoplasmic reticulum] -> H2O [endoplasmic reticulum] + NADP+ [endoplasmic reticulum] + 6'-beta-hydroxy-lovastatin lactone form [endoplasmic reticulum]
   Genes: CYP2C8

1023. oxidation of lovastatin to 6-beta-hydroxy-lovastatin in hepatocytes (No3)
   2.1786e-05 prot_P08684 [extracellular] + pmet_LVSTOXD6Hhep [endoplasmic reticulum] -> H2O [endoplasmic reticulum] + NADP+ [endoplasmic reticulum] + 6'-beta-hydroxy-lovastatin lactone form [endoplasmic reticulum]
   Genes: CYP3A4

1024. oxidation of lovastatin to 6-exomethylene-lovastatin in hepatocytes (arm)
   H+ + NADPH + O2 + lovastatin lactone form -> pmet_LVSTOXD6METhep  (endoplasmic reticulum)
   Genes: CYP3A5 or CYP2C8 or CYP3A4

1025. oxidation of lovastatin to 6-exomethylene-lovastatin in hepatocytes (No1)
   2.1786e-05 prot_P20815 [extracellular] + pmet_LVSTOXD6METhep [endoplasmic reticulum] -> 2 H2O [endoplasmic reticulum] + NADP+ [endoplasmic reticulum] + 6'-exomethylene-lovastatin lactone form [endoplasmic reticulum]
   Genes: CYP3A5

1026. oxidation of lovastatin to 6-exomethylene-lovastatin in hepatocytes (No2)
   2.1786e-05 prot_P10632 [extracellular] + pmet_LVSTOXD6METhep [endoplasmic reticulum] -> 2 H2O [endoplasmic reticulum] + NADP+ [endoplasmic reticulum] + 6'-exomethylene-lovastatin lactone form [endoplasmic reticulum]
   Genes: CYP2C8

1027. oxidation of lovastatin to 6-exomethylene-lovastatin in hepatocytes (No3)
   2.1786e-05 prot_P08684 [extracellular] + pmet_LVSTOXD6METhep [endoplasmic reticulum] -> 2 H2O [endoplasmic reticulum] + NADP+ [endoplasmic reticulum] + 6'-exomethylene-lovastatin lactone form [endoplasmic reticulum]
   Genes: CYP3A4

1028. efflux of midazolam-glucuronide into hepatic vein
   Midazolam-glucuronide [cytosol] -> Midazolam-glucuronide [extracellular]

1029. efflux of midazolam-glucuronide into hepatic vein (reversible)
   Midazolam-glucuronide [extracellular] -> Midazolam-glucuronide [cytosol]

1030. MDZGLCitr (reversible)
   Midazolam-glucuronide [cytosol] -> Midazolam-glucuronide [endoplasmic reticulum]

1031. MDZGLCitr
   Midazolam-glucuronide [endoplasmic reticulum] -> Midazolam-glucuronide [cytosol]

1032. uptake of midazolam by enterocytes
   Midazolam [extracellular] -> Midazolam [cytosol]

1033. MDZitr
   Midazolam [cytosol] -> Midazolam [endoplasmic reticulum]

1034. MDZGLChr
   UDP-glucuronate + Midazolam -> UDP + Midazolam-glucuronide  (endoplasmic reticulum)

1035. MDZitr (reversible)
   Midazolam [endoplasmic reticulum] -> Midazolam [cytosol]

1036. uptake of midazolam by enterocytes (reversible)
   Midazolam [cytosol] -> Midazolam [extracellular]

1037. efflux of midazolam by P-gp from the enterocytes into lumen (No1)
   ATP [cytosol] + H2O [cytosol] + Midazolam [cytosol] + 9.4162e-05 prot_P08183 [extracellular] -> ADP [cytosol] + H+ [cytosol] + Pi [cytosol] + Midazolam [extracellular]
   Genes: ABCB1

1038. oxidation of midazolam to 1-OH-midazolam in hepatocytes (arm)
   H+ + NADPH + O2 + Midazolam -> pmet_1OHMDZhr  (endoplasmic reticulum)
   Genes: CYP3A5 or CYP3A4

1039. oxidation of midazolam to 1-OH-midazolam in hepatocytes (No1)
   2.1786e-05 prot_P20815 [extracellular] + pmet_1OHMDZhr [endoplasmic reticulum] -> H2O [endoplasmic reticulum] + NADP+ [endoplasmic reticulum] + 1'-OH-midazolam [endoplasmic reticulum]
   Genes: CYP3A5

1040. oxidation of midazolam to 1-OH-midazolam in hepatocytes (No2)
   2.1786e-05 prot_P08684 [extracellular] + pmet_1OHMDZhr [endoplasmic reticulum] -> H2O [endoplasmic reticulum] + NADP+ [endoplasmic reticulum] + 1'-OH-midazolam [endoplasmic reticulum]
   Genes: CYP3A4

1041. oxidation of midazolam to 4-OH-midazolam in hepatocytes (arm)
   H+ + NADPH + O2 + Midazolam -> pmet_4OHMDZhr  (endoplasmic reticulum)
   Genes: CYP3A5 or CYP3A4

1042. oxidation of midazolam to 4-OH-midazolam in hepatocytes (No1)
   2.1786e-05 prot_P20815 [extracellular] + pmet_4OHMDZhr [endoplasmic reticulum] -> H2O [endoplasmic reticulum] + NADP+ [endoplasmic reticulum] + 4-OH-midazolam [endoplasmic reticulum]
   Genes: CYP3A5

1043. oxidation of midazolam to 4-OH-midazolam in hepatocytes (No2)
   2.1786e-05 prot_P08684 [extracellular] + pmet_4OHMDZhr [endoplasmic reticulum] -> H2O [endoplasmic reticulum] + NADP+ [endoplasmic reticulum] + 4-OH-midazolam [endoplasmic reticulum]
   Genes: CYP3A4

1044. exit of acid metabolite of nifedipine into portal vein
   acid metabolite of nifedipine [cytosol] -> acid metabolite of nifedipine [extracellular]

1045. exit of acid metabolite of nifedipine into portal vein (reversible)
   acid metabolite of nifedipine [extracellular] -> acid metabolite of nifedipine [cytosol]

1046. NFDACitr (reversible)
   acid metabolite of nifedipine [cytosol] -> acid metabolite of nifedipine [endoplasmic reticulum]

1047. NFDACitr
   acid metabolite of nifedipine [endoplasmic reticulum] -> acid metabolite of nifedipine [cytosol]

1048. oxidation of acid metabolite of nifedipine in hepatocytes (arm)
   H+ + NADPH + O2 + acid metabolite of nifedipine -> pmet_NFDACOXDhc  (endoplasmic reticulum)
   Genes: CYP3A5 or CYP3A4

1049. oxidation of acid metabolite of nifedipine in hepatocytes (No1)
   2.1786e-05 prot_P20815 [extracellular] + pmet_NFDACOXDhc [endoplasmic reticulum] -> H2O [endoplasmic reticulum] + NADP+ [endoplasmic reticulum] + hydroxy metabolite of nifedipine [endoplasmic reticulum]
   Genes: CYP3A5

1050. NFDOHitr
   hydroxy metabolite of nifedipine [endoplasmic reticulum] -> hydroxy metabolite of nifedipine [cytosol]

1051. lactonization of hydroxy metabolite of nifedipine in hepatocytes
   H+ + hydroxy metabolite of nifedipine -> H2O + lactone form of nifedipine  (cytosol)

1052. exit of lactone form of nifedipine into portal vein
   lactone form of nifedipine [cytosol] -> lactone form of nifedipine [extracellular]

1053. exit of lactone form of nifedipine into portal vein (reversible)
   lactone form of nifedipine [extracellular] -> lactone form of nifedipine [cytosol]

1054. lactonization of hydroxy metabolite of nifedipine in hepatocytes (reversible)
   H2O + lactone form of nifedipine -> H+ + hydroxy metabolite of nifedipine  (cytosol)

1055. exit of hydroxy metabolite of nifedipine into portal vein
   hydroxy metabolite of nifedipine [cytosol] -> hydroxy metabolite of nifedipine [extracellular]

1056. exit of hydroxy metabolite of nifedipine into portal vein (reversible)
   hydroxy metabolite of nifedipine [extracellular] -> hydroxy metabolite of nifedipine [cytosol]

1057. NFDOHitr (reversible)
   hydroxy metabolite of nifedipine [cytosol] -> hydroxy metabolite of nifedipine [endoplasmic reticulum]

1058. oxidation of acid metabolite of nifedipine in hepatocytes (No2)
   2.1786e-05 prot_P08684 [extracellular] + pmet_NFDACOXDhc [endoplasmic reticulum] -> H2O [endoplasmic reticulum] + NADP+ [endoplasmic reticulum] + hydroxy metabolite of nifedipine [endoplasmic reticulum]
   Genes: CYP3A4

1059. demethylation of nitropyridine metabolite of nifedipine in hepatocytes
   SAH + Nitropyridine metabolite of nifedipine -> SAM + acid metabolite of nifedipine  (endoplasmic reticulum)

1060. exit of nitropyridine metabolite of nifedipine into portal vein
   Nitropyridine metabolite of nifedipine [cytosol] -> Nitropyridine metabolite of nifedipine [extracellular]

1061. exit of nitropyridine metabolite of nifedipine into portal vein (reversible)
   Nitropyridine metabolite of nifedipine [extracellular] -> Nitropyridine metabolite of nifedipine [cytosol]

1062. NFDNPYitr
   Nitropyridine metabolite of nifedipine [cytosol] -> Nitropyridine metabolite of nifedipine [endoplasmic reticulum]

1063. NFDNPYitr (reversible)
   Nitropyridine metabolite of nifedipine [endoplasmic reticulum] -> Nitropyridine metabolite of nifedipine [cytosol]

1064. oxidation of nifepine to nitropyridine metabolite in hepatocytes
   NADP+ + Nifedipine -> H+ + NADPH + Nitropyridine metabolite of nifedipine  (cytosol)

1065. uptake of nifedipine into enterocytes
   Nifedipine [extracellular] -> Nifedipine [cytosol]

1066. uptake of nifedipine into enterocytes (reversible)
   Nifedipine [cytosol] -> Nifedipine [extracellular]

1067. uptake of tacrolimus by enterocytes
   Tacrolimus [extracellular] -> Tacrolimus [cytosol]

1068. TACRitr
   Tacrolimus [cytosol] -> Tacrolimus [endoplasmic reticulum]

1069. TACRitr (reversible)
   Tacrolimus [endoplasmic reticulum] -> Tacrolimus [cytosol]

1070. uptake of tacrolimus by enterocytes (reversible)
   Tacrolimus [cytosol] -> Tacrolimus [extracellular]

1071. efflux of tacrolimus into intestinal lumen by P-gp (No1)
   ATP [cytosol] + H2O [cytosol] + Tacrolimus [cytosol] + 9.4162e-05 prot_P08183 [extracellular] -> ADP [cytosol] + H+ [cytosol] + Pi [cytosol] + Tacrolimus [extracellular]
   Genes: ABCB1

1072. oxidation of tacrolimus in hepatocytes (arm)
   H+ + NADPH + O2 + Tacrolimus -> pmet_12HTACRhr  (endoplasmic reticulum)
   Genes: CYP3A5 or CYP3A4

1073. oxidation of tacrolimus in hepatocytes (No1)
   2.1786e-05 prot_P20815 [extracellular] + pmet_12HTACRhr [endoplasmic reticulum] -> H2O [endoplasmic reticulum] + NADP+ [endoplasmic reticulum] + 12-HT or M-VI, 12-hydroxy tacrolimus [endoplasmic reticulum]
   Genes: CYP3A5

1074. oxidation of tacrolimus in hepatocytes (No2)
   2.1786e-05 prot_P08684 [extracellular] + pmet_12HTACRhr [endoplasmic reticulum] -> H2O [endoplasmic reticulum] + NADP+ [endoplasmic reticulum] + 12-HT or M-VI, 12-hydroxy tacrolimus [endoplasmic reticulum]
   Genes: CYP3A4

1075. PAPSitr
   PAPS [endoplasmic reticulum] -> PAPS [cytosol]

1076. PAPSitr (reversible)
   PAPS [cytosol] -> PAPS [endoplasmic reticulum]

Subsystem: Drug metabolism